Metabolic pathways - Kaistia sp. 32K (part 7 of 7)
KEGG pathway kai01100
Organism: Kaistia sp. 32K (Prokaryotes > Bacteria > Alphaproteobacteria > Kaistia)
The steps and any description are KEGG's general ones. This genome's genes are matched to them by orthology.

## Further reactions
- Taurocholate <=> Cholic acid. Taurocholate + H2O <=> Cholic acid + Taurine (R02797, EC 3.5.1.24). Catalysed by choloylglycine hydrolase: K32_37770, K32_46880.
- Glycocholate <=> Cholic acid. Glycocholate + H2O <=> Cholic acid + Glycine (R05835, EC 3.5.1.24). Catalysed by choloylglycine hydrolase: K32_37770, K32_46880.
- Lactosylceramide <=> Globotriaosylceramide. H2O + Globotriaosylceramide <=> D-Galactose + Lactosylceramide (R05961, EC 3.2.1.22). Catalysed by alpha-galactosidase: melA, K32_40530; alpha-galactosidase: galA.
- Pectate <=> 4-(4-Deoxy-alpha-D-gluc-4-enuronosyl)-D-galacturonate. Pectate <=> 4-(4-Deoxy-alpha-D-gluc-4-enuronosyl)-D-galacturonate + Pectate (R02361, EC 4.2.2.2). Catalysed by pectate lyase: K32_25370.
- Ethanolamine <=> Acetaldehyde. Ethanolamine <=> Acetaldehyde + Ammonia (R00749, EC 4.3.1.7). Catalysed by ethanolamine ammonia-lyase large subunit: eutB (K32_09750); ethanolamine ammonia-lyase small subunit: eutC (K32_09760).
- CDP-diacylglycerol <=> Phosphatidylglycerophosphate. CDP-diacylglycerol + sn-Glycerol 3-phosphate <=> CMP + Phosphatidylglycerophosphate (R01801, EC 2.7.8.5). Catalysed by CDP-diacylglycerol---glycerol-3-phosphate 3-phosphatidyltransferase: K32_15660.
- Cardiolipin <=> Phosphatidylglycerol. 2 Phosphatidylglycerol <=> Cardiolipin + Glycerol (R07390, EC 2.7.8.-). Catalysed by cardiolipin synthase A/B: K32_31960.
- D-Glucose 6-phosphate <=> D-Glucose. ATP + D-Glucose <=> ADP + D-Glucose 6-phosphate (R00299, EC 2.7.1.2). Catalysed by glucokinase: glk; glucokinase: K32_09560, K32_20340.
- D-Glucose 6-phosphate <=> D-Fructose 6-phosphate (R00771, EC 5.3.1.9). Catalysed by glucose-6-phosphate isomerase: pgi; glucose-6-phosphate isomerase, archaeal: pgiA.
- D-Ornithine <=> 5-Amino-2-oxopentanoic acid. D-Ornithine + 2-Oxo acid <=> 5-Amino-2-oxopentanoic acid + D-Amino acid (R02459, EC 2.6.1.21). Catalysed by D-alanine transaminase: K32_20850.
- Glutathione <=> Cys-Gly. Glutathione + H2O <=> Cys-Gly + L-Glutamate (R00494, EC 3.4.19.13). Catalysed by gamma-glutamyltranspeptidase / glutathione hydrolase: K32_08320.
- Cys-Gly <=> Glycine + L-Cysteine. Cys-Gly + H2O <=> L-Cysteine + Glycine (R00899, EC 3.4.11.1, 3.4.11.2). Catalysed by leucyl aminopeptidase: pepA (K32_15560), K32_47930; aminopeptidase N: pepN (K32_14720).
- Glutathione <=> (5-L-Glutamyl)-L-amino acid. Glutathione + L-Amino acid <=> Cys-Gly + (5-L-Glutamyl)-L-amino acid (R01262, EC 2.3.2.2). Catalysed by gamma-glutamyltranspeptidase / glutathione hydrolase: K32_08320.
- Glutathione <=> R-S-Glutathione. RX + Glutathione <=> Halide + R-S-Glutathione (R03522, EC 2.5.1.18). Catalysed by glutathione S-transferase: gst10 (K32_04260), attY (K32_13700), K32_15620, K32_15800, K32_19540, K32_32240, K32_32790, gst1 (K32_42060), K32_44650.
- R-S-Glutathione <=> R-S-Cysteinylglycine. R-S-Glutathione + H2O <=> R-S-Cysteinylglycine + L-Glutamate (R03916, EC 2.3.2.2). Catalysed by gamma-glutamyltranspeptidase / glutathione hydrolase: K32_08320.
- R-S-Cysteinylglycine <=> S-Substituted L-cysteine. R-S-Cysteinylglycine + H2O <=> S-Substituted L-cysteine + Glycine (R04951, EC 3.4.11.1, 3.4.11.2). Catalysed by leucyl aminopeptidase: pepA, K32_47930; aminopeptidase N: pepN.
- Glutathione disulfide <=> Glutathione. 2 Glutathione + NADP+ <=> Glutathione disulfide + NADPH + H+ (R00115, EC 1.8.1.7). Catalysed by glutathione reductase (NADPH): gor (K32_26720).
- Glutathione <=> 5-Oxoproline + Cys-Gly. Glutathione <=> Cys-Gly + 5-Oxoproline (R11861, EC 4.3.2.7). Catalysed by glutathione-specific gamma-glutamylcyclotransferase: K32_39600.
- Glutathione disulfide <=> Glutathione. Hydrogen peroxide + 2 Glutathione <=> Glutathione disulfide + 2 H2O (R00274, EC 1.11.1.9). Catalysed by glutathione peroxidase: K32_29160.
- Glutathione disulfide <=> Glutathione. 2 Glutathione + ROOH <=> Glutathione disulfide + H2O + ROH (R12578, EC 1.11.1.27). Catalysed by glutaredoxin/glutathione-dependent peroxiredoxin: K32_11950.
- L-Fucose <=> L-Fucono-1,5-lactone. L-Fucose + NAD+ <=> L-Fucono-1,5-lactone + NADH + H+ (R08926, EC 1.1.1.122). Catalysed by D-threo-aldose 1-dehydrogenase: K32_00510, fdh, K32_08090, K32_31730, K32_38400, K32_45330.
- L-Fucono-1,5-lactone <=> L-Fuconate. L-Fucono-1,5-lactone + H2O <=> L-Fuconate (R10689, EC 3.1.1.120). Catalysed by L-fucono-1,5-lactonase: K32_38410, K32_41000.
- Nitroalkane <=> Nitrite. Ethylnitronate + Oxygen + Reduced FMN <=> Acetaldehyde + Nitrite + FMN + H2O (R00025, EC 1.13.12.16). Catalysed by nitronate monooxygenase: K32_04460.
- Peptide <=> L-Proline. Peptide + H2O <=> L-Proline + Peptide (R00135, EC 3.4.11.5). Catalysed by proline iminopeptidase: pip (K32_03210).
- 4-Hydroxy-2-oxoglutarate <=> Glyoxylate. 4-Hydroxy-2-oxoglutarate <=> Pyruvate + Glyoxylate (R00470, EC 4.1.3.42). Catalysed by 2-dehydro-3-deoxyphosphogluconate aldolase / (4S)-4-hydroxy-2-oxoglutarate aldolase: eda, kdgA, eda1.
- ITP <=> IMP. ITP + H2O <=> IMP + Diphosphate (R00720, EC 3.6.1.66). Catalysed by XTP/dITP diphosphohydrolase: K32_44600; nucleoside triphosphate diphosphatase: K32_20880.
- ITP <=> IDP. ATP + IDP <=> ADP + ITP (R00722, EC 2.7.4.6). Catalysed by nucleoside-diphosphate kinase: ndk.
- Ethanol <=> Acetaldehyde. Ethanol + NAD+ <=> Acetaldehyde + NADH + H+ (R00754, EC 1.1.1.1). Catalysed by alcohol dehydrogenase: K32_45820; S-(hydroxymethyl)glutathione dehydrogenase / alcohol dehydrogenase: adhC3; alcohol dehydrogenase, propanol-preferring: K32_30040; alcohol / (R,R)-butanediol / aldehyde dehydrogenase: K32_06480.
- Mannitol <=> D-Fructose. Mannitol + NAD+ <=> D-Fructose + NADH + H+ (R00868, EC 1.1.1.67). Catalysed by mannitol 2-dehydrogenase: mtlK (K32_08660).
- D-Sorbitol <=> D-Fructose. D-Sorbitol + NAD+ <=> D-Fructose + NADH + H+ (R00875, EC 1.1.1.14, 1.1.1.-). Catalysed by L-iditol 2-dehydrogenase: K32_25690; galactitol 2-dehydrogenase / sorbitol dehydrogenase: K32_38310, K32_49930.
- Dolichyl phosphate D-mannose <=> GDP-mannose + Dolichyl phosphate. GDP-mannose + Dolichyl phosphate <=> GDP + Dolichyl phosphate D-mannose (R01009, EC 2.4.1.83). Catalysed by dolichol-phosphate mannosyltransferase: K32_45710.
- D-Ribose <=> D-Ribose 5-phosphate. ATP + D-Ribose <=> ADP + D-Ribose 5-phosphate (R01051, EC 2.7.1.15). Catalysed by ribokinase: rbsK_1 (K32_01880), rbsK_2 (K32_09240), rbsK_3 (K32_39990), rbsK_4 (K32_40900).
- O-Acetyl-L-homoserine <=> L-Homocysteine. O-Acetyl-L-homoserine + Hydrogen sulfide <=> L-Homocysteine + Acetate (R01287, EC 2.5.1.49). Catalysed by O-acetylhomoserine (thiol)-lyase: cysD_2, K32_46780.
- Acyl-[acyl-carrier protein] <=> trans-2,3-Dehydroacyl-[acyl-carrier protein]. Acyl-[acyl-carrier protein] + NADP+ <=> trans-2,3-Dehydroacyl-[acyl-carrier protein] + NADPH + H+ (R01404, EC 1.3.1.10). Catalysed by enoyl-[acyl-carrier protein] reductase I: K32_11460, K32_46220.
- 5-Methylcytosine <=> Thymine. 5-Methylcytosine + H2O <=> Thymine + Ammonia (R01411, EC 3.5.4.1). Catalysed by cytosine/creatinine deaminase: K32_03230, K32_09430, K32_36450.
- 1,4-beta-D-Xylan <=> D-Xylose. D-Xylose + 1,4-beta-D-Xylan <=> 1,4-beta-D-Xylan + H2O (R01433, EC 3.2.1.37). Catalysed by xylan 1,4-beta-xylosidase: xynA_2 (K32_37990).
- D-Xylose <=> D-Xylonolactone. D-Xylose + NAD+ <=> D-Xylonolactone + NADH + H+ (R01429, EC 1.1.1.175). Catalysed by D-xylose 1-dehydrogenase: K32_00210, K32_07120, K32_46370.
- D-Xylonate <=> 2-Dehydro-3-deoxy-D-xylonate. D-Xylonate <=> 2-Dehydro-3-deoxy-D-xylonate + H2O (R02429, EC 4.2.1.82). Catalysed by xylonate dehydratase: K32_36950.
- D-Xylose <=> D-Xylulose (R01432, EC 5.3.1.5). Catalysed by xylose isomerase: K32_40920.
- Cob(I)alamin <=> Cobamide coenzyme. ATP + Cob(I)alamin <=> Triphosphate + Cobamide coenzyme (R01492, EC 2.5.1.17). Catalysed by cob(I)alamin adenosyltransferase: K32_39420; cob(I)alamin adenosyltransferase: cobO.
- Deoxycytidine <=> dCMP. dCMP + H2O <=> Deoxycytidine + Orthophosphate (R01664, EC 3.1.3.5, 3.1.3.89). Catalysed by 5'/3'-nucleotidase: surE; 5'-nucleotidase: K32_12540; 5'-nucleotidase / UDP-sugar diphosphatase: K32_36750.
- Pyridoxal <=> Pyridoxine. Pyridoxine + NADP+ <=> Pyridoxal + NADPH + H+ (R01708, EC 1.1.1.65). Catalysed by pyridoxine 4-dehydrogenase: K32_14210, K32_15330.
- Pyridoxal <=> Pyridoxamine. Pyridoxamine + H2O + Oxygen <=> Pyridoxal + Ammonia + Hydrogen peroxide (R01710, EC 1.4.3.5). Catalysed by pyridoxamine 5'-phosphate oxidase: pdxH.
- Pyridoxal <=> Pyridoxine. Pyridoxine + Oxygen <=> Pyridoxal + Hydrogen peroxide (R01711, EC 1.4.3.5). Catalysed by pyridoxamine 5'-phosphate oxidase: pdxH.
- (R)-S-Lactoylglutathione <=> (R)-Lactate. (R)-S-Lactoylglutathione + H2O <=> Glutathione + (R)-Lactate (R01736, EC 3.1.2.6). Catalysed by hydroxyacylglutathione hydrolase: gloB (K32_39670).
- O-Acetyl-L-homoserine <=> L-Homoserine. Acetyl-CoA + L-Homoserine <=> CoA + O-Acetyl-L-homoserine (R01776, EC 2.3.1.31). Catalysed by homoserine O-succinyltransferase/O-acetyltransferase: metA.
- Quinate <=> 3-Dehydroquinate. Quinate + PQQ <=> PQQH2 + 3-Dehydroquinate (R01873, EC 1.1.5.8). Catalysed by quinate dehydrogenase (quinone): gcd-1.
- D-Glucosamine <=> D-Glucosamine 6-phosphate. ATP + D-Glucosamine <=> ADP + D-Glucosamine 6-phosphate (R01961, EC 2.7.1.8). Catalysed by glucosamine kinase: K32_31110.
- O-Acetyl-L-homoserine <=> L-Homocysteine. O-Acetyl-L-homoserine + Thiosulfate + Thioredoxin + H+ <=> L-Homocysteine + Sulfite + Thioredoxin disulfide + Acetate (R02026). Catalysed by O-acetylhomoserine (thiol)-lyase: cysD_2, K32_46780.
- Imidazole-4-acetaldehyde <=> Imidazole-4-acetate. Imidazole-4-acetaldehyde + NAD+ + H2O <=> Imidazole-4-acetate + NADH + H+ (R04065, EC 1.2.1.3). Catalysed by aldehyde dehydrogenase (NAD+): K32_25920, K32_46860, K32_49810.
- Mannitol <=> D-Mannitol 1-phosphate. D-Mannitol 1-phosphate + H2O <=> Mannitol + Orthophosphate (R02167, EC 3.1.3.22). Catalysed by mannitol-1-/sugar-/sorbitol-6-phosphatase: K32_34530.
- (S)-Lactaldehyde <=> Methylglyoxal. (S)-Lactaldehyde + NAD+ <=> Methylglyoxal + NADH + H+ (R10715, EC 1.1.1.6). Catalysed by glycerol dehydrogenase: K32_47410.
- Nicotinamide-beta-riboside <=> Nicotinamide. Nicotinamide-beta-riboside + Orthophosphate <=> Nicotinamide + alpha-D-Ribose 1-phosphate (R02294, EC 2.4.2.1). Catalysed by purine-nucleoside phosphorylase: deoD.
- Nicotinamide-beta-riboside <=> Nicotinamide D-ribonucleotide. Nicotinamide D-ribonucleotide + H2O <=> Nicotinamide-beta-riboside + Orthophosphate (R02323, EC 3.1.3.5). Catalysed by 5'/3'-nucleotidase: surE; 5'-nucleotidase / UDP-sugar diphosphatase: K32_36750.
- Nicotinamide D-ribonucleotide <=> NAD+. NAD+ + H2O <=> AMP + Nicotinamide D-ribonucleotide (R00103, EC 3.6.1.22, 3.6.1.9). Catalysed by NAD+ diphosphatase: K32_48070; nucleoside triphosphate diphosphatase: K32_20880.
- Nicotinamide D-ribonucleotide <=> NAD+. ATP + Nicotinamide D-ribonucleotide <=> Diphosphate + NAD+ (R00137, EC 2.7.7.18). Catalysed by nicotinate-nucleotide adenylyltransferase: nadD.
- Nicotinamide D-ribonucleotide <=> Nicotinate D-ribonucleotide. Nicotinamide D-ribonucleotide + H2O <=> Nicotinate D-ribonucleotide + Ammonia (R02322, EC 3.5.1.42). Catalysed by nicotinamide-nucleotide amidase: cinA (K32_20780).
- L-Rhamnose <=> L-Rhamnulose (R02437, EC 5.3.1.14). Catalysed by L-rhamnose isomerase / sugar isomerase: K32_33070.
- L-Rhamnulose <=> L-Rhamnulose 1-phosphate. ATP + L-Rhamnulose <=> ADP + L-Rhamnulose 1-phosphate (R03014, EC 2.7.1.5). Catalysed by rhamnulokinase: K32_34680.
- 2-Dehydro-3-deoxy-L-rhamnonate <=> 2,4-Diketo-3-deoxy-L-fuconate. 2-Dehydro-3-deoxy-L-rhamnonate + NAD+ <=> 2,4-Diketo-3-deoxy-L-fuconate + NADH + H+ (R11339, EC 1.1.1.401). Catalysed by 2-dehydro-3-deoxy-L-rhamnonate dehydrogenase (NAD+): K32_02130.
- 2,4-Diketo-3-deoxy-L-fuconate <=> (S)-Lactate. 2,4-Diketo-3-deoxy-L-fuconate + H2O <=> (S)-Lactate + Pyruvate (R10691, EC 3.7.1.26). Catalysed by 2,4-didehydro-3-deoxy-L-rhamnonate hydrolase: hpaG (K32_17360), K32_38530.
- Deoxycytidine <=> Deoxyuridine. Deoxycytidine + H2O <=> Deoxyuridine + Ammonia (R02485, EC 3.5.4.5). Catalysed by cytidine deaminase: cdd, K32_46340.
- Deoxyuridine <=> dUMP. dUMP + H2O <=> Deoxyuridine + Orthophosphate (R02102, EC 3.1.3.5, 3.1.3.89). Catalysed by 5'/3'-nucleotidase: surE; 5'-nucleotidase: K32_12540; 5'-nucleotidase / UDP-sugar diphosphatase: K32_36750.
- Deoxyuridine <=> Uracil. Deoxyuridine + Orthophosphate <=> Uracil + 2-Deoxy-D-ribose 1-phosphate (R02484, EC 2.4.2.3, 2.4.2.4, 2.4.2.1). Catalysed by uridine phosphorylase: udp; thymidine phosphorylase: deoA; purine-nucleoside phosphorylase: deoD.
- (R)-Lactaldehyde <=> Methylglyoxal. (R)-Lactaldehyde + NAD+ <=> Methylglyoxal + NADH + H+ (R02527, EC 1.1.1.79). Catalysed by glyoxylate/hydroxypyruvate reductase: K32_47970.
- (R)-S-Lactoylglutathione <=> Methylglyoxal. (R)-S-Lactoylglutathione <=> Glutathione + Methylglyoxal (R02530, EC 4.4.1.5). Catalysed by lactoylglutathione lyase: gloA_1 (K32_01170), K32_22440, K32_34790, gloA_3 (K32_38570).
- beta-D-Fructose 6-phosphate <=> alpha-D-Glucose 6-phosphate. alpha-D-Glucose 6-phosphate <=> beta-D-Fructose 6-phosphate (R02740, EC 5.3.1.9). Catalysed by glucose-6-phosphate isomerase: pgi; glucose-6-phosphate isomerase, archaeal: pgiA.
- 2-Deoxy-D-ribose 1-phosphate <=> 2-Deoxy-D-ribose 5-phosphate (R02749, EC 5.4.2.7). Catalysed by phosphopentomutase: deoB.
- 2-Deoxy-D-ribose 5-phosphate <=> D-Glyceraldehyde 3-phosphate. 2-Deoxy-D-ribose 5-phosphate <=> D-Glyceraldehyde 3-phosphate + Acetaldehyde (R01066, EC 4.1.2.4). Catalysed by deoxyribose-phosphate aldolase: deoC_1 (K32_41450), deoC_2 (K32_49820).
- 2-Deoxy-D-ribose 5-phosphate <=> Deoxyribose. 2-Deoxy-D-ribose 5-phosphate + ADP <=> Deoxyribose + ATP (R02750, EC 2.7.1.15). Catalysed by ribokinase: rbsK_1, rbsK_2, rbsK_3, rbsK_4.
- 3-Oxoacyl-[acyl-carrier protein] <=> (3R)-3-Hydroxyacyl-[acyl-carrier protein]. (3R)-3-Hydroxyacyl-[acyl-carrier protein] + NADP+ <=> 3-Oxoacyl-[acyl-carrier protein] + NADPH + H+ (R02767, EC 1.1.1.100). Catalysed by 3-oxoacyl-[acyl-carrier protein] reductase: fabG1, fabG_2, fabG_3, K32_25660, K32_26160, K32_36290, K32_39520, K32_40270, K32_46970, K32_47060.
- (3R)-3-Hydroxyacyl-[acyl-carrier protein] <=> trans-2,3-Dehydroacyl-[acyl-carrier protein]. (3R)-3-Hydroxyacyl-[acyl-carrier protein] <=> trans-2,3-Dehydroacyl-[acyl-carrier protein] + H2O (R10208, EC 4.2.1.59). Catalysed by 3-hydroxyacyl-[acyl-carrier protein] dehydratase / trans-2-decenoyl-[acyl-carrier protein] isomerase: fabA; 3-hydroxyacyl-[acyl-carrier-protein] dehydratase: fabZ, K32_45850.
- UDP-N-acetylmuramoyl-L-alanine <=> UDP-N-acetylmuramoyl-L-alanyl-D-glutamate. ATP + UDP-N-acetylmuramoyl-L-alanine + D-Glutamate <=> ADP + Orthophosphate + UDP-N-acetylmuramoyl-L-alanyl-D-glutamate (R02783, EC 6.3.2.9). Catalysed by UDP-N-acetylmuramoylalanine--D-glutamate ligase: murD (K32_30500).
- UDP-N-acetylmuramoyl-L-alanyl-gamma-D-glutamyl-L-lysine <=> UDPMurNAc(oyl-L-Ala-D-gamma-Glu-L-Lys-D-Ala-D-Ala). ATP + UDP-N-acetylmuramoyl-L-alanyl-gamma-D-glutamyl-L-lysine + D-Alanyl-D-alanine <=> ADP + Orthophosphate + UDPMurNAc(oyl-L-Ala-D-gamma-Glu-L-Lys-D-Ala-D-Ala) (R04573, EC 6.3.2.10). Catalysed by UDP-N-acetylmuramoyl-tripeptide--D-alanyl-D-alanine ligase: murF.
- UDPMurNAc(oyl-L-Ala-D-gamma-Glu-L-Lys-D-Ala-D-Ala) <=> MurAc(oyl-L-Ala-D-gamma-Glu-L-Lys-D-Ala-D-Ala)-diphospho-undecaprenol. UDPMurNAc(oyl-L-Ala-D-gamma-Glu-L-Lys-D-Ala-D-Ala) + di-trans,poly-cis-Undecaprenyl phosphate <=> UMP + MurAc(oyl-L-Ala-D-gamma-Glu-L-Lys-D-Ala-D-Ala)-diphospho-undecaprenol (R05629, EC 2.7.8.13). Catalysed by phospho-N-acetylmuramoyl-pentapeptide-transferase: mraY.
- MurAc(oyl-L-Ala-D-gamma-Glu-L-Lys-D-Ala-D-Ala)-diphospho-undecaprenol <=> Undecaprenyl-diphospho-N-acetylmuramoyl-(N-acetylglucosamine)-L-alanyl-gamma-D-glutamyl-L-lysyl-D-alanyl-D-alanine. MurAc(oyl-L-Ala-D-gamma-Glu-L-Lys-D-Ala-D-Ala)-diphospho-undecaprenol + UDP-N-acetyl-alpha-D-glucosamine <=> Undecaprenyl-diphospho-N-acetylmuramoyl-(N-acetylglucosamine)-L-alanyl-gamma-D-glutamyl-L-lysyl-D-alanyl-D-alanine + UDP (R05662, EC 2.4.1.227). Catalysed by UDP-N-acetylglucosamine--N-acetylmuramyl-(pentapeptide) pyrophosphoryl-undecaprenol N-acetylglucosamine transferase: murG.
- XTP <=> Xanthosine 5'-phosphate. XTP + H2O <=> Xanthosine 5'-phosphate + Diphosphate (R02720, EC 3.6.1.66). Catalysed by XTP/dITP diphosphohydrolase: K32_44600.
- Pantetheine <=> Pantetheine 4'-phosphate. ATP + Pantetheine <=> ADP + Pantetheine 4'-phosphate (R02971, EC 2.7.1.33). Catalysed by type I pantothenate kinase: coaA.
- UDP-N-acetylmuramoyl-L-alanine <=> UDP-N-acetylmuramate. ATP + UDP-N-acetylmuramate + L-Alanine <=> ADP + Orthophosphate + UDP-N-acetylmuramoyl-L-alanine (R03193, EC 6.3.2.8). Catalysed by UDP-N-acetylmuramate--alanine ligase: murC (K32_30470).
- 4-Trimethylammoniobutanal <=> 4-Trimethylammoniobutanoate. 4-Trimethylammoniobutanal + NAD+ + H2O <=> 4-Trimethylammoniobutanoate + NADH + H+ (R03283, EC 1.2.1.3). Catalysed by aldehyde dehydrogenase (NAD+): K32_25920, K32_46860, K32_49810.
- 2',3'-Cyclic AMP <=> 3'-AMP. 2',3'-Cyclic AMP + H2O <=> 3'-AMP (R03537, EC 3.1.4.16). Catalysed by 2',3'-cyclic-nucleotide 2'-phosphodiesterase: K32_35640.
- 3'-AMP <=> Adenosine. 3'-AMP + H2O <=> Adenosine + Orthophosphate (R01562, EC 3.1.3.6). Catalysed by 5'/3'-nucleotidase: surE.
- 2',3'-Cyclic UMP <=> 3'-UMP. 2',3'-Cyclic UMP + H2O <=> 3'-UMP (R03538, EC 3.1.4.16). Catalysed by 2',3'-cyclic-nucleotide 2'-phosphodiesterase: K32_35640.
- 3'-UMP <=> Uridine. 3'-UMP + H2O <=> Uridine + Orthophosphate (R01877, EC 3.1.3.6). Catalysed by 5'/3'-nucleotidase: surE.
- Carbamate <=> Carbamoyl phosphate. ATP + Carbamate <=> ADP + Carbamoyl phosphate (R01395, EC 6.3.5.5). Catalysed by carbamoyl-phosphate synthase large subunit: K32_25280, carB; carbamoyl-phosphate synthase small subunit: carA.
- L-Selenocysteine <=> L-Alanine + Hydrogen selenide. L-Selenocysteine + Reduced acceptor <=> Hydrogen selenide + L-Alanine + Acceptor (R03599, EC 4.4.1.16). Catalysed by cysteine desulfurase / selenocysteine lyase: K32_17060.
- 2-Dehydro-3-deoxy-L-fuconate <=> L-Fuconate. L-Fuconate <=> 2-Dehydro-3-deoxy-L-fuconate + H2O (R03688, EC 4.2.1.68). Catalysed by L-fuconate dehydratase: K32_33890.
- Phylloquinone <=> Phylloquinol. Phylloquinone + NADH + H+ <=> Phylloquinol + NAD+ (R03816, EC 1.6.5.2). Catalysed by NAD(P)H dehydrogenase (quinone): K32_12680.
- Glutaminyl-tRNA <=> L-Glutamyl-tRNA(Gln). Glutaminyl-tRNA + L-Glutamate + Orthophosphate + ADP <=> L-Glutamyl-tRNA(Gln) + L-Glutamine + ATP + H2O (R03905, EC 6.3.5.7). Catalysed by aspartyl-tRNA(Asn)/glutamyl-tRNA(Gln) amidotransferase subunit A: gatA (K32_25030), K32_26070; aspartyl-tRNA(Asn)/glutamyl-tRNA(Gln) amidotransferase subunit B: gatB (K32_28770); aspartyl-tRNA(Asn)/glutamyl-tRNA(Gln) amidotransferase subunit C: gatC (K32_25040).
- 2',3'-Cyclic CMP <=> 3'-CMP. 2',3'-Cyclic CMP + H2O <=> 3'-CMP (R03929, EC 3.1.4.16). Catalysed by 2',3'-cyclic-nucleotide 2'-phosphodiesterase: K32_35640.
- 3'-CMP <=> Cytidine. 3'-CMP + H2O <=> Cytidine + Orthophosphate (R02370, EC 3.1.3.6). Catalysed by 5'/3'-nucleotidase: surE.
- 2-Hydroxyglutarate <=> 2-Hydroxyglutaryl-CoA. Acetyl-CoA + 2-Hydroxyglutarate <=> Acetate + 2-Hydroxyglutaryl-CoA (R04000, EC 2.8.3.12). Catalysed by glutaconate CoA-transferase, subunit A: K32_16330; glutaconate CoA-transferase, subunit B: catJ (K32_16340).
- 3-Hydroxyisovaleryl-CoA <=> 3-Methylcrotonyl-CoA. 3-Hydroxyisovaleryl-CoA <=> 3-Methylcrotonyl-CoA + H2O (R04137, EC 4.2.1.17). Catalysed by enoyl-CoA hydratase: fadB.
- alpha-D-Galactosyl-(1->4)-beta-D-galactosyl-(1->4)-beta-D-glucosyl-(1<->1)-ceramide <=> Lactosylceramide. alpha-D-Galactosyl-(1->4)-beta-D-galactosyl-(1->4)-beta-D-glucosyl-(1<->1)-ceramide + H2O <=> D-Galactose + Lactosylceramide (R03618, EC 3.2.1.22). Catalysed by alpha-galactosidase: melA, K32_40530; alpha-galactosidase: galA.
- (2S,3S)-3-Hydroxy-2-methylbutanoyl-CoA <=> 2-Methylbut-2-enoyl-CoA. (2S,3S)-3-Hydroxy-2-methylbutanoyl-CoA <=> 2-Methylbut-2-enoyl-CoA + H2O (R04204, EC 4.2.1.17). Catalysed by enoyl-CoA hydratase: fadB.
- Cortolone <=> Tetrahydrocortisone. Cortolone + NAD+ <=> Tetrahydrocortisone + NADH + H+ (R04831, EC 1.1.1.53). Catalysed by 3alpha(or 20beta)-hydroxysteroid dehydrogenase: fabG3 (K32_24590).
- Cortol <=> Urocortisol. Cortol + NAD+ <=> Urocortisol + NADH + H+ (R04834, EC 1.1.1.53). Catalysed by 3alpha(or 20beta)-hydroxysteroid dehydrogenase: fabG3.
- Pregnanediol <=> Pregnanolone. Pregnanediol + NAD+ <=> Pregnanolone + NADH + H+ (R04847, EC 1.1.1.53). Catalysed by 3alpha(or 20beta)-hydroxysteroid dehydrogenase: fabG3.
- 3-(3-Hydroxyphenyl)propanoic acid <=> 3-(2,3-Dihydroxyphenyl)propanoate. 3-(3-Hydroxyphenyl)propanoic acid + Oxygen + NADH + H+ <=> 3-(2,3-Dihydroxyphenyl)propanoate + H2O + NAD+ (R06786, EC 1.14.13.127). Catalysed by 3-(3-hydroxy-phenyl)propionate hydroxylase: mhpA.
- Phenylpropanoate <=> cis-3-(Carboxy-ethyl)-3,5-cyclo-hexadiene-1,2-diol. Phenylpropanoate + Oxygen + NADH + H+ <=> cis-3-(Carboxy-ethyl)-3,5-cyclo-hexadiene-1,2-diol + NAD+ (R06782, EC 1.14.12.19). Catalysed by 3-phenylpropionate/trans-cinnamate dioxygenase ferredoxin reductase component: K32_31030, K32_31550; 3-phenylpropionate/trans-cinnamate dioxygenase ferredoxin component: K32_31540.
- 5-Hydroxyindoleacetaldehyde <=> 5-Hydroxyindoleacetate. 5-Hydroxyindoleacetaldehyde + NAD+ + H2O <=> 5-Hydroxyindoleacetate + H+ + NADH (R04903, EC 1.2.1.3). Catalysed by aldehyde dehydrogenase (NAD+): K32_25920, K32_46860, K32_49810.
- Se-Methyl-L-selenocysteine <=> Methaneselenol. Se-Methyl-L-selenocysteine + H2O <=> Pyruvate + Ammonia + Methaneselenol (R09366, EC 4.4.1.1). Catalysed by cystathionine gamma-lyase: K32_37670.
- L-Selenocystathionine <=> Selenohomocysteine. L-Selenocystathionine + H2O <=> Selenohomocysteine + Ammonia + Pyruvate (R04941, EC 4.4.1.13). Catalysed by cysteine-S-conjugate beta-lyase: metC_1, metC_2.
- Selenohomocysteine <=> L-Selenomethionine. Selenohomocysteine + 5-Methyltetrahydropteroyltri-L-glutamate <=> L-Selenomethionine + Tetrahydropteroyltri-L-glutamate (R09365, EC 2.1.1.13, 2.1.1.14). Catalysed by 5-methyltetrahydrofolate--homocysteine methyltransferase: K32_30810, K32_30820; 5-methyltetrahydropteroyltriglutamate--homocysteine methyltransferase: metE.
- L-Selenomethionine <=> Methaneselenol. L-Selenomethionine + H2O <=> Methaneselenol + Ammonia + 2-Oxobutanoate (R04770, EC 4.4.1.1, 4.4.1.11). Catalysed by cystathionine gamma-lyase: K32_37670; methionine-gamma-lyase: K32_01250.
- L-Selenomethionine <=> Selenomethionyl-tRNA(Met). ATP + L-Selenomethionine + tRNA(Met) <=> AMP + Diphosphate + Selenomethionyl-tRNA(Met) (R04773, EC 6.1.1.10). Catalysed by methionyl-tRNA synthetase: metG (K32_21510).
- 2',3'-Cyclic GMP <=> Guanosine 3'-phosphate. 2',3'-Cyclic GMP + H2O <=> Guanosine 3'-phosphate (R05135, EC 3.1.4.16). Catalysed by 2',3'-cyclic-nucleotide 2'-phosphodiesterase: K32_35640.
- Guanosine 3'-phosphate <=> Guanosine. Guanosine 3'-phosphate + H2O <=> Guanosine + Orthophosphate (R02148, EC 3.1.3.6). Catalysed by 5'/3'-nucleotidase: surE.
- trans-3-Chloroacrylic acid <=> trans-3-Chloroallyl aldehyde. trans-3-Chloroallyl aldehyde + H2O <=> trans-3-Chloroacrylic acid + 2 H+ (R05237, EC 1.2.1.3). Catalysed by aldehyde dehydrogenase (NAD+): K32_25920, K32_46860, K32_49810.
- trans-3-Chloroallyl aldehyde <=> trans-3-Chloro-2-propene-1-ol. trans-3-Chloro-2-propene-1-ol + NAD+ <=> trans-3-Chloroallyl aldehyde + NADH + H+ (R05233, EC 1.1.1.1). Catalysed by alcohol dehydrogenase: K32_45820; S-(hydroxymethyl)glutathione dehydrogenase / alcohol dehydrogenase: adhC3; alcohol dehydrogenase, propanol-preferring: K32_30040.
- cis-3-Chloroacrylic acid <=> cis-3-Chloroallyl aldehyde. cis-3-Chloroallyl aldehyde + H2O <=> cis-3-Chloroacrylic acid + 2 H+ (R05238, EC 1.2.1.3). Catalysed by aldehyde dehydrogenase (NAD+): K32_25920, K32_46860, K32_49810.
- cis-3-Chloroallyl aldehyde <=> cis-3-Chloro-2-propene-1-ol. cis-3-Chloro-2-propene-1-ol + NAD+ <=> cis-3-Chloroallyl aldehyde + NADH + H+ (R05234, EC 1.1.1.1). Catalysed by alcohol dehydrogenase: K32_45820; S-(hydroxymethyl)glutathione dehydrogenase / alcohol dehydrogenase: adhC3; alcohol dehydrogenase, propanol-preferring: K32_30040.
- Chloroacetic acid <=> Chloroacetaldehyde. Chloroacetaldehyde + NAD+ + H2O <=> Chloroacetic acid + NADH + H+ (R05286, EC 1.2.1.3). Catalysed by aldehyde dehydrogenase (NAD+): K32_25920, K32_46860, K32_49810.
- cis-2-Chloro-4-carboxymethylenebut-2-en-1,4-olide <=> 2-Chloromaleylacetate. cis-2-Chloro-4-carboxymethylenebut-2-en-1,4-olide + H2O <=> 2-Chloromaleylacetate (R05511, EC 3.1.1.45). Catalysed by carboxymethylenebutenolidase: K32_47080.
- 4-Chlorocatechol <=> 5-Chloro-2-hydroxymuconic semialdehyde. 4-Chlorocatechol + Oxygen <=> 5-Chloro-2-hydroxymuconic semialdehyde (R05406, EC 1.13.11.2). Catalysed by catechol 2,3-dioxygenase: K32_32610.
- L-Allothreonine <=> Glycine. L-Allothreonine <=> Glycine + Acetaldehyde (R06171, EC 4.1.2.48). Catalysed by threonine aldolase: K32_36330.
- 4-Fluoromuconolactone <=> 2-Maleylacetate. 4-Fluoromuconolactone + H2O <=> 2-Maleylacetate + Hydrofluoric acid (R08121, EC 3.1.1.45). Catalysed by carboxymethylenebutenolidase: K32_47080.
- 1D-chiro-Inositol <=> 1-Keto-D-chiro-inositol. 1D-chiro-Inositol + NAD+ <=> 1-Keto-D-chiro-inositol + NADH + H+ (R09951, EC 1.1.1.369). Catalysed by myo-inositol 2-dehydrogenase / D-chiro-inositol 1-dehydrogenase: K32_31410.
- Linamarin <=> Acetone cyanohydrin. Linamarin + H2O <=> Acetone cyanohydrin + beta-D-Glucose (R10040, EC 3.2.1.21). Catalysed by beta-glucosidase: K32_40200.
- Biotin sulfoxide <=> Biotin. Biotin sulfoxide + NADPH + H+ <=> Biotin + NADP+ + H2O (R10127, EC 1.-.-.-). Catalysed by biotin/methionine sulfoxide reductase: bisC (K32_34500).
- 2-Dehydro-3-deoxy-L-fuconate <=> 2,4-Diketo-3-deoxy-L-fuconate. 2-Dehydro-3-deoxy-L-fuconate + NAD+ <=> 2,4-Diketo-3-deoxy-L-fuconate + NADH + H+ (R10690, EC 1.1.1.434). Catalysed by 2-dehydro-3-deoxy-L-fuconate 4-dehydrogenase: K32_04760, K32_36870, K32_38540.
- Propane-1,2-diol <=> Hydroxyacetone. Propane-1,2-diol + NAD+ <=> Hydroxyacetone + NADH + H+ (R10717, EC 1.1.1.6). Catalysed by glycerol dehydrogenase: K32_47410.
- (S)-2-Aminobutanoate <=> 2-Oxobutanoate. (S)-2-Aminobutanoate + 2-Oxoglutarate <=> 2-Oxobutanoate + L-Glutamate (R10991, EC 2.6.1.42). Catalysed by branched-chain amino acid aminotransferase: K32_32650.
- (S)-2-Aminobutanoate <=> gamma-L-Glutamyl-L-2-aminobutyrate. ATP + L-Glutamate + (S)-2-Aminobutanoate <=> ADP + Orthophosphate + gamma-L-Glutamyl-L-2-aminobutyrate (R10993, EC 6.3.2.2). Catalysed by glutamate---cysteine ligase: K32_10710.
- gamma-L-Glutamyl-L-2-aminobutyrate <=> Ophthalmate. ATP + gamma-L-Glutamyl-L-2-aminobutyrate + Glycine <=> ADP + Orthophosphate + Ophthalmate (R10994, EC 6.3.2.3). Catalysed by glutathione synthase: gshB.
- Oxamate <=> Oxalate. Oxamate + H2O <=> Oxalate + Ammonia (R11617, EC 3.5.1.126). Catalysed by oxamate amidohydrolase: K32_36680.
- H. pylori KDO2-lipid IVA <=> Stearoyl-KDO2-lipid IVA. Octadecanoyl-[acyl-carrier protein] + H. pylori KDO2-lipid IVA <=> Stearoyl-KDO2-lipid IVA + Acyl-carrier protein (R12193, EC 2.3.1.-). Catalysed by Kdo2-lipid IVA lauroyltransferase/acyltransferase: K32_45810.
- Acyl-[acyl-carrier protein] <=> Acyl phosphate. Acyl-[acyl-carrier protein] + Orthophosphate <=> Acyl phosphate + Acyl-carrier protein (R12240, EC 2.3.1.274). Catalysed by phosphate acyltransferase: plsX (K32_19800).
- Daidzin <=> Daidzein. Daidzin + H2O <=> Daidzein + beta-D-Glucose (R13051, EC 3.2.1.21). Catalysed by beta-glucosidase: K32_40200.
- Acyl-[acyl-carrier protein] + Malonyl-[acyl-carrier protein] <=> 3-Oxoacyl-[acyl-carrier protein] + CO2 + Acyl-carrier protein (R02768, EC 2.3.1.179, 2.3.1.41). Catalysed by 3-oxoacyl-[acyl-carrier-protein] synthase I: fabB; 3-oxoacyl-[acyl-carrier-protein] synthase II: fabF_1, fabF_2, K32_45840.

## Other genes on the map
- K32_32880: ubiquinol-cytochrome c reductase iron-sulfur subunit [K00411; EC 7.1.1.8]
- K32_32890: hypothetical protein [K00412]
- fbcC (K32_32900): ribosomal protein P2 [K00413]
- K32_16490: hypothetical protein [K00424; EC 7.1.1.7]
- atpB_1 (K32_12280): ATP synthase subunit a [K02108]
- atpB_2 (K32_12940): ATP synthase subunit a [K02108]
- atpF2 (K32_12300): ATP synthase subunit b [K02109]
- atpF1 (K32_12310): ATP synthase subunit b 1 [K02109]
- K32_12290: F0F1 ATP synthase subunit C [K02110]
- atpA (K32_42510): ATP synthase subunit alpha [K02111; EC 7.1.2.2, 7.2.2.1]
- atpD (K32_42490): ATP synthase subunit beta [K02112; EC 7.1.2.2, 7.2.2.1]
- K32_42520: hypothetical protein [K02113]
- atpC (K32_42480): ATP synthase epsilon chain [K02114]
- atpG (K32_42500): ATP synthase gamma chain [K02115]
- ctaG (K32_11890): cytochrome c oxidase assembly protein CtaG [K02258]
- ctaD (K32_11860): cytochrome c oxidase subunit 1 [K02274; EC 7.1.1.9]
- coxN (K32_37720): cytochrome c oxidase subunit 1 [K02274; EC 7.1.1.9]
- coxB (K32_11850): cytochrome c oxidase subunit 2 [K02275; EC 7.1.1.9]
- coxM (K32_37730): cytochrome-c oxidase [K02275; EC 7.1.1.9]
- coxC (K32_11900): cytochrome B562 [K02276; EC 7.1.1.9]
- coxP (K32_37700): bb3-type cytochrome oxidase subunit IV [K02276; EC 7.1.1.9]
- coxO (K32_37710): cytochrome-c oxidase [K02276; EC 7.1.1.9]
- K32_37690: cytochrome c oxidase subunit IV [K02277; EC 7.1.1.9]
- K32_01890: RbsD or FucU transporter [K02431; EC 5.1.3.29]
- K32_40890: transporter [K02431; EC 5.1.3.29]
- waaC (K32_20060): heptosyltransferase I [K02841; EC 2.4.99.23]
- rfaF (K32_20110): lipopolysaccharide heptosyltransferase II [K02843; EC 2.4.99.24]
- pbpB1 (K32_30540): cell division protein [K03587; EC 3.4.16.4]
- mtgA (K32_40150): monofunctional biosynthetic peptidoglycan transglycosylase [K03814; EC 2.4.99.28]
- K32_22400: NADH dehydrogenase [K03885; EC 1.6.5.9]
- pbp (K32_14170): penicillin-binding protein [K05366; EC 2.4.99.28, 3.4.16.4]
- mrcA1 (K32_16780): penicillin-binding protein 1A [K05366; EC 2.4.99.28, 3.4.16.4]
- K32_45690: penicillin-binding protein [K05366; EC 2.4.99.28, 3.4.16.4]
- K32_04050: penicillin-binding protein 1C [K05367; EC 2.4.99.28]
- K32_21480: D-alanyl-D-alanine carboxypeptidase [K07258; EC 3.4.16.4]
- K32_26890: D-alanyl-D-alanine carboxypeptidase [K07258; EC 3.4.16.4]
- cycA (K32_37740): cytochrome c-550 [K08738]
- K32_48030: hypothetical protein [K08738]
- K32_28810: hypothetical protein [K18479; EC 5.3.1.31]

## Modules complete in this genome
- Valine/isoleucine biosynthesis, pyruvate => valine / 2-oxobutanoate => isoleucine (M00019)
- Serine biosynthesis, glycerate-3P => serine (M00020)
- Cysteine biosynthesis, serine => cysteine (M00021)
- Shikimate pathway, phosphoenolpyruvate + erythrose-4P => chorismate (M00022)
- Tryptophan biosynthesis, chorismate => tryptophan (M00023)
- Tetrahydrofolate biosynthesis, GTP => THF (M00126)
- Histidine biosynthesis, PRPP => histidine (M00026)
- Ornithine biosynthesis, glutamate => ornithine (M00028)
- Methionine degradation (M00035)
- Pyrimidine degradation, uracil => beta-alanine, thymine => 3-aminoisobutanoate (M00046)
- De novo purine biosynthesis, PRPP + glutamine => IMP (M00048)
- Adenine ribonucleotide biosynthesis, IMP => ADP,ATP (M00049)
- Guanine ribonucleotide biosynthesis, IMP => GDP,GTP (M00050)
- Pyrimidine ribonucleotide biosynthesis, UMP => UDP/UTP,CDP/CTP (M00052)
- Deoxyribonucleotide biosynthesis, ADP/GDP/CDP/UDP => dATP/dGTP/dCTP/dUTP (M00053)
- ADP-LDmanHep biosynthesis, sedoheptulose-7P => ADP-LDmanHep (M00064)
- Cytochrome bd ubiquinol oxidase (M00153)
- Cysteine biosynthesis, homocysteine + serine => cysteine (M00338)
- NADH:quinone oxidoreductase, prokaryotes (M00144)
- Succinate dehydrogenase, prokaryotes (M00149)
- Citrate cycle, first carbon oxidation, oxaloacetate => 2-oxoglutarate (M00010)
- Citrate cycle, second carbon oxidation, 2-oxoglutarate => oxaloacetate (M00011)
- Glycolysis, core module involving three-carbon compounds (M00002)
- Gluconeogenesis, oxaloacetate => fructose-6P (M00003)
- Pentose phosphate pathway (Pentose phosphate cycle) (M00004)
- PRPP biosynthesis, ribose-5P => PRPP (M00005)
- Pentose phosphate pathway, oxidative phase, glucose-6P => ribulose-5P (M00006)
- NAD biosynthesis, aspartate => quinolinate => NAD (M00115)
- Glutathione biosynthesis, glutamate => glutathione (M00118)
- Pentose phosphate pathway, non-oxidative phase, fructose-6P => ribose-5P (M00007)
- Entner-Doudoroff pathway, glucose-6P => glyceraldehyde-3P + pyruvate (M00008)
- Citrate cycle (TCA cycle, Krebs cycle) (M00009)
- Proline biosynthesis, glutamate => proline (M00015)
- Lysine biosynthesis, succinyl-DAP pathway, aspartate => lysine (M00016)
- Threonine biosynthesis, aspartate => homoserine => threonine (M00018)
- Coenzyme A biosynthesis, pantothenate => CoA (M00120)
- Biotin biosynthesis, pimeloyl-ACP/CoA => biotin (M00123)
- Propanoyl-CoA metabolism, propanoyl-CoA => succinyl-CoA (M00741)
- Cytochrome bc1 complex respiratory unit (M00151)
- Cytochrome c oxidase, prokaryotes (M00155)
- UDP-Glc biosynthesis, Glc => UDP-Glc (M00549)
- Galactonate degradation, De Ley-Doudoroff pathway, galactonate => glycerate-3P (M00552)
- Glycine cleavage system (M00621)
- Assimilatory nitrate reduction, nitrate => ammonia (M00531)
- Isoleucine biosynthesis, threonine => 2-oxobutanoate => isoleucine (M00570)
- F-type ATPase, prokaryotes and chloroplasts (M00157)
- Leucine biosynthesis, 2-oxoisovalerate => 2-oxoisocaproate (M00432)
- Fatty acid biosynthesis, initiation (M00082)
- Fatty acid biosynthesis, elongation (M00083)
- Pyruvate oxidation, pyruvate => acetyl-CoA (M00307)
- Phosphatidylcholine (PC) biosynthesis, PE => PC (M00091)
- Phosphatidylethanolamine (PE) biosynthesis, PA => PS => PE (M00093)
- CAM (Crassulacean acid metabolism), light (M00169)
- Arginine biosynthesis, ornithine => arginine (M00844)
- dTDP-L-Rha biosynthesis, Glc-1P => dTDP-L-Rha (M00793)
- Glycogen biosynthesis, glucose-1P => glycogen/starch (M00854)
- Lipoic acid biosynthesis, plants and bacteria, octanoyl-ACP => dihydrolipoyl-E2/H (M00881)
- Molybdenum cofactor biosynthesis, GTP => molybdenum cofactor (M00880)
- Pyrimidine deoxyribonucleotide biosynthesis, UDP => dTTP (M00938)
- Proline degradation, proline => glutamate (M00970)
- Guanine ribonucleotide degradation, GMP => Urate (M00959)
- UDP-GlcNAc biosynthesis, prokaryotes, Fru-6P => UDP-GlcNAc (M00909)
- Adenine ribonucleotide degradation, AMP => Urate (M00958)
- Thiamine salvage pathway, HMP/HET => TMP (M00899)
- UDP-MurNAc biosynthesis, Fru-6P => UDP-MurNAc (M00995)
- GDP-L-Fuc biosynthesis, GDP-Man => GDP-L-Fuc (M01016)
- UDP-GlcA/GalA biosynthesis, UDP-Glc => UDP-GlcA => UDP-GalA (M00999)
- GDP-Man biosynthesis, Fru-6P => GDP-Man (M01000)
